One subsystem of Model Exported from COBRA Toolbox (sysbiolux/ISB705MetabolicNetworkModeling), a genome-scale metabolic model of Arabidopsis thaliana: 18 reactions and 29 genes.

- ATP_c + L-Leucine + tRNA(Leu)_c -> AMP_c + L-Leucyl-tRNA(Leu)_c + Pyrophosphate_c in the unknownCompartment3. tRNA synthetase class I (I, L, M and V) family protein (EC 6.1.1.4), encoded by EMB2369.
- ATP_c + L-Valine + tRNA(Val)_c -> AMP_c + L-Valyl-tRNA(Val)_c + Pyrophosphate_c in the unknownCompartment3. valyl-tRNA synthetase / valine--tRNA ligase (VALRS) (EC 6.1.1.9), encoded by TWN2 or DHAR3.
- (2R,3S)-3-Isopropylmalate + NAD+ <-> (2S)-2-Isopropyl-3-oxosuccinate + H+_c + NADH in the unknownCompartment3. 3-isopropylmalate dehydrogenase, chloroplast, putative (EC 1.1.1.85), encoded by IMD3 or IMD2.
- (R)-2,3-Dihydroxy-3-methylpentanoate + NADP+ <-> (R)-3-Hydroxy-3-methyl-2-oxopentanoate + H+_c + NADPH in the unknownCompartment3. ketol-acid reductoisomerase (EC 1.1.1.86), encoded by AT3G58610.
- 2-Oxobutanoate + CO2_c + H+_c + NADH <-> D-erythro-3-Methylmalate + NAD+ in the unknownCompartment3. 3-isopropylmalate dehydrogenase, chloroplast, putative (EC 1.1.1.85), encoded by IMD3.
- (S)-2-Aceto-2-hydroxybutanoate <-> (R)-3-Hydroxy-3-methyl-2-oxopentanoate in the unknownCompartment3. ketol-acid reductoisomerase (EC 5.4.99.3), no gene assigned.
- (R)-2,3-Dihydroxy-3-methylbutanoate + NADP+ <-> 3-Hydroxy-3-methyl-2-oxobutanoic acid + NADPH in the unknownCompartment3. ketol-acid reductoisomerase (EC 1.1.1.86), encoded by AT3G58610.
- (S)-2-Acetolactate <-> 3-Hydroxy-3-methyl-2-oxobutanoic acid in the unknownCompartment3. ketol-acid reductoisomerase (EC 5.4.99.3), no gene assigned.
- (R)-2,3-Dihydroxy-3-methylbutanoate -> 3-Methyl-2-oxobutanoic acid + H2O_c in the unknownCompartment3. dehydratase family (EC 4.2.1.9), encoded by AT3G23940.
- 3-Methyl-2-oxobutanoic acid + Acetyl-CoA + H2O_c -> (2S)-2-Isopropylmalate + CoA_c in the unknownCompartment3. 2-isopropylmalate synthase, putative (EC 2.3.3.13), encoded by MAML-4 or IMS1 or MAM1 or IMS2.
- 2-Oxoglutarate_c + L-Valine <-> 3-Methyl-2-oxobutanoic acid + L-Glutamate_c in the unknownCompartment3. branched-chain amino acid aminotransferase 1 / branched-chain amino acid transaminase 1 (BCAT1) (EC 2.6.1.6), no gene assigned.
- 2-Oxoglutarate_c + L-Leucine <-> 4-Methyl-2-oxopentanoate + L-Glutamate_c in the unknownCompartment3. branched-chain amino acid aminotransferase 1 / branched-chain amino acid transaminase 1 (BCAT1) (EC 2.6.1.6, 2.6.1.67), no gene assigned.
- (S)-3-Methyl-2-oxopentanoic acid + L-Glutamate_c -> 2-Oxoglutarate_c + L-Isoleucine in the unknownCompartment3. branched-chain amino acid aminotransferase 1 / branched-chain amino acid transaminase 1 (BCAT1) (EC 2.6.1.42), encoded by BCAT-2 or BCAT7 or AT1G50110 or BCAT4 or BCAT3 or ADCL.
- ATP_c + L-Isoleucine + tRNA(Ile)_c -> AMP_c + L-Isoleucyl-tRNA(Ile)_c + Pyrophosphate_c in the unknownCompartment3. isoleucyl-tRNA synthetase, putative / isoleucine--tRNA ligase, putative (EC 6.1.1.5), encoded by AT4G10320.
- (R)-2,3-Dihydroxy-3-methylpentanoate -> (S)-3-Methyl-2-oxopentanoic acid + H2O_c in the unknownCompartment3. dehydratase family (EC 4.2.1.9), encoded by AT3G23940.
- Pyruvate_c + Thiamin diphosphate_c -> 2-(alpha-Hydroxyethyl)thiamine diphosphate + CO2_c in the unknownCompartment3. pyruvate dehydrogenase E1 component alpha subunit, chloroplast (EC 1.2.4.1, 2.2.1.6, 4.1.1.1), encoded by PDH-E1 ALPHA or IAR4 or PDH-E1 BETA or E1 ALPHA or AT2G34590 or CSR1 or AT4G33070 or AT5G01320 or PDC3 or MAB1 or PDC2.
- 2-(alpha-Hydroxyethyl)thiamine diphosphate + Pyruvate_c -> (S)-2-Acetolactate + Thiamin diphosphate_c in the unknownCompartment3. acetolactate synthase, chloroplast / acetohydroxy-acid synthase (ALS) (EC 2.2.1.6), encoded by CSR1.
- 2-(alpha-Hydroxyethyl)thiamine diphosphate + 2-Oxobutanoate -> (S)-2-Aceto-2-hydroxybutanoate + Thiamin diphosphate_c in the unknownCompartment3. acetolactate synthase, chloroplast / acetohydroxy-acid synthase (ALS) (EC 2.2.1.6), encoded by CSR1.

Genes: PDH-E1 ALPHA, IAR4, PDH-E1 BETA, E1 ALPHA, AT2G34590, CSR1, AT4G33070, AT5G01320, PDC3, MAB1, PDC2, MAML-4, IMS1, MAM1, IMS2, BCAT-2, BCAT7, AT1G50110, BCAT4, BCAT3, ADCL, AT4G10320, EMB2369, TWN2, DHAR3, IMD3, IMD2, AT3G58610, AT3G23940

Subsystem: Valine, leucine and isoleucine biosynthesis